indole-3-acetate biosynthesis IV (bacteria) in an organism or community that the file does not name
Subsystem of C_beijerinckii_13821 (DriesClose/Validation-PaRMMoSaHN), a genome-scale metabolic model of an organism or community that the file does not name. It holds 7 reactions and 1 gene.

1. Acetamide amidohydrolase (rxn00231_c0), EC 3.5.1.4
   H2O + Acetamide -> NH3 + Acetate  (cytosol)
   Genes: EGBHEG_01880

2. 2-phenylacetamide amidohydrolase (rxn01843_c0), EC 3.5.1.4
   H2O + H+ + 2-Phenylacetamide -> NH3 + PACT  (cytosol)
   Genes: EGBHEG_01880

3. Indole-3-acetamide amidohydrolase (rxn02222_c0), EC 3.5.1.4
   H2O + Indole-3-acetamide -> NH3 + Indoleacetate  (cytosol)
   Genes: EGBHEG_01880

4. 4-Guanidinobutanamide amidohydrolase (rxn02275_c0), EC 3.5.1.4
   H2O + 4-Guanidinobutanamide -> NH3 + 4-Guanidinobutanoate  (cytosol)
   Genes: EGBHEG_01880

5. AMID5 (rxn03839_c0), EC 3.5.1.4
   H2O + Acrylamide -> NH3 + Acrylate  (cytosol)
   Genes: EGBHEG_01880

6. Acylamide aminohydrolase (rxn03869_c0), EC 3.5.1.4
   H2O + Benzamide -> NH3 + Benzoate  (cytosol)
   Genes: EGBHEG_01880

7. Monocarboxylic acid amide amidohydrolase (rxn06522_c0), EC 3.5.1.4
   H2O + Monocarboxylic acid amide -> NH3 + Carboxylic acid  (cytosol)
   Genes: EGBHEG_01880